# Cardiolipin Biosynthesis CL(8:0/15:0/16:0/i-24:0) (SMP0231692)

Organism: Homo sapiens
Category: Metabolite Pathway / Metabolic

## Description
Cardiolipin (CL) is an important component of the inner mitochondrial membrane where it constitutes about 20% of the total lipid composition. It is essential for the optimal function of numerous enzymes that are involved in mitochondrial energy metabolism (Wikipedia). Cardiolipin biosynthesis occurs mainly in the mitochondria, but there also exists an alternative synthesis route for CDP-diacylglycerol that takes place in the endoplasmic reticulum. This second route may supplement this pathway. All membrane-localized enzymes are coloured dark green in the image. First, dihydroxyacetone phosphate (or glycerone phosphate) from glycolysis is used by the cytosolic enzyme glycerol-3-phosphate dehydrogenase [NAD(+)] to synthesize sn-glycerol 3-phosphate. Second, the mitochondrial outer membrane enzyme glycerol-3-phosphate acyltransferase esterifies an acyl-group to the sn-1 position of sn-glycerol 3-phosphate to form 1-acyl-sn-glycerol 3-phosphate (lysophosphatidic acid or LPA). Third, the enzyme 1-acyl-sn-glycerol-3-phosphate acyltransferase converts LPA into phosphatidic acid (PA or 1,2-diacyl-sn-glycerol 3-phosphate) by esterifying an acyl-group to the sn-2 position of the glycerol backbone. PA is then transferred to the inner mitochondrial membrane to continue cardiolipin synthesis. Fourth, magnesium-dependent phosphatidate cytidylyltransferase catalyzes the conversion of PA into CDP-diacylglycerol. Fifth, CDP-diacylglycerol--glycerol-3-phosphate 3-phosphatidyltransferase synthesizes phosphatidylglycerophosphate (PGP). Sixth, phosphatidylglycerophosphatase and protein-tyrosine phosphatase dephosphorylates PGP to form phosphatidylglycerol (PG). Last, cardiolipin synthase catalyzes the synthesis of cardiolipin by transferring a phosphatidyl group from a second CDP-diacylglycerol to PG. It requires a divalent metal cation cofactor.

## Reactions among these elements
1. Dihydroxyacetone phosphate + NADH => Glycerol 3-phosphate + NAD; catalyst: Glycerol-3-phosphate dehydrogenase [NAD(+)], cytoplasmic (GPD1)
2. Octanoyl-CoA + Glycerol 3-phosphate => Coenzyme A + LysoPA(8:0/0:0); catalyst: Glycerol-3-phosphate acyltransferase (GPAM)
3. LysoPA(8:0/0:0) + Pentadecanoyl-CoA => Coenzyme A + PA(8:0/15:0); catalyst: 1-Acyl-sn-glycerol-3-phosphate acyltransferase epsilon

## Proteins
Glycerol-3-phosphate dehydrogenase [NAD(+)], cytoplasmic (GPD1, P21695); 1-Acyl-sn-glycerol-3-phosphate acyltransferase epsilon (AGPAT5, Q9NUQ2); Phosphatidate cytidylyltransferase 2 (CDS2, O95674); CDP-diacylglycerol--glycerol-3-phosphate 3-phosphatidyltransferase, mitochondrial (PGS1, Q32NB8); Phosphatidylglycerophosphatase and protein-tyrosine phosphatase 1 (PTPMT1, Q8WUK0); Cardiolipin synthase (CRLS1, Q9UJA2); Glycerol-3-phosphate acyltransferase

## Genes in the diagram
GPAM

## Metabolites
Coenzyme A; Cytidine monophosphate; Cytidine triphosphate; Dihydroxyacetone phosphate; Glycerol 3-phosphate; Hydrogen Ion; LysoPA(8:0/0:0); NAD; NADH; Octanoyl-CoA; PA(8:0/15:0); Pentadecanoyl-CoA; PG(16:0/16:0); Phosphate; Pyrophosphate; Water

## References
PMID 16678169, PMID 21173190, PMID 22409430, PMID 18238778, PMID 16460752, PMID 24549054, PMID 7772607, PMID 14702039, PMID 17974005